bin_148 (David-Lee86/min-com-choc): tRNA-uridine 2-thiolation and selenation (bacteria)
Organism: an organism or community that the file does not name
11 reactions and 5 genes.

1. RXN0-7081
   a 5-carboxymethylaminomethyl-2-thiouridine34 in tRNA + H2O + FAD + 2 H+ -> a 5-(aminomethyl)-2-thiouridine34 in tRNA + glyoxylate + FADH2  (cytosol)

2. tRNA (5-methylaminomethyl-2-thiouridylate)-methyltransferase
   S-adenosyl-L-methionine + a 5-(aminomethyl)-2-thiouridine34 in tRNA -> S-adenosyl-L-homocysteine + a 5-[(methylamino)methyl]-2-thiouridine34 in tRNA + H+  (cytosol)

3. RXN-20755
   geranyl diphosphate + a 5-[(methylamino)methyl]-2-thiouridine34 in tRNA -> a 5-methylaminomethyl-2-(S-geranyl)thiouridine34 in tRNA + diphosphate  (cytosol)

4. RXN-20756
   selenophosphate + a 5-methylaminomethyl-2-(S-geranyl)thiouridine34 in tRNA -> a 5-methylaminomethyl-2-(Se-phospho)selenouridine34 in tRNA + (2E)-3,7-dimethylocta-2,6-diene-1-thiol  (cytosol)

5. RXN-20757
   a 5-methylaminomethyl-2-(Se-phospho)selenouridine34 in tRNA + H2O -> a 5-methylaminomethyl-2-selenouridine34 in tRNA + phosphate  (cytosol)

6. RXN-18708
   a [TusD sulfur-carrier protein]-S-sulfanyl-L-cysteine + a [TusE sulfur carrier protein]-L-cysteine -> a [TusD]-L-cysteine + a [TusE sulfur carrier protein]-S-sulfanylcysteine  (cytosol)

7. aldose 1-epimerase
   a [TusA sulfur-carrier protein]-S-sulfanyl-L-cysteine + a [TusD]-L-cysteine -> a [TusA]-L-cysteine + a [TusD sulfur-carrier protein]-S-sulfanyl-L-cysteine  (cytosol)

8. RXN-22700
   L-cysteine + a [TusA]-L-cysteine -> L-alanine + a [TusA sulfur-carrier protein]-S-sulfanyl-L-cysteine  (cytosol)
   Genes: (bin_148_contig18_55673_56467_-) or (bin_148_contig17_47007_48203_-) or (bin_148_contig18_55203_55676_-) or (bin_148_contig17_48248_49369_-)

9. RXN-22699
   a [TusE sulfur carrier protein]-S-sulfanylcysteine + a [tRNA-uridine 2-sulfurtransferase]-L-cysteine -> a [tRNA-uridine 2-sulfurtransferase]-S-sulfanyl-L-cysteine + a [TusE sulfur carrier protein]-L-cysteine  (cytosol)

10. RXN0-2023
   a uridine34 in tRNA + a [tRNA-uridine 2-sulfurtransferase]-S-sulfanyl-L-cysteine + ATP + a reduced two electron carrier -> a 2-thiouridine34 in tRNA + a [tRNA-uridine 2-sulfurtransferase]-L-cysteine + AMP + diphosphate + an oxidized electron carrier + H+  (cytosol)
   Genes: bin_148_contig17_45535_46446_-

11. RXN-18710
   a 2-thiouridine34 in tRNA + GTP + a 5,10-methylenetetrahydrofolate + glycine + H2O + an oxidized electron carrier -> a 5-carboxymethylaminomethyl-2-thiouridine34 in tRNA + GDP + phosphate + a 7,8-dihydrofolate + 2 H+ + a reduced two electron carrier  (cytosol)

Genes: bin_148_contig18_55673_56467_-, bin_148_contig17_47007_48203_-, bin_148_contig18_55203_55676_-, bin_148_contig17_48248_49369_-, bin_148_contig17_45535_46446_-